One subsystem of AGORA2 Enterococcus faecalis SF1592, a genome-scale metabolic model of Enterococcus faecalis SF1592, version 2.01: 3 reactions.

1. Beta-2-1 fructan degradation, extracellular, EC 3.2.1.65
   2 H2O + Kestose (2 fru, 1 glc inulin-type fructo-oligosaccharide) => 2 D-Fructose + D-glucose  (extracellular space)

2. Beta-2-1 fructan degradation, extracellular, EC 3.2.1.65
   4 H2O + Kestopentaose (4 fru, 1 glc inulin-type fructo-oligosaccharide) => 4 D-Fructose + D-glucose  (extracellular space)

3. Beta-2-1 fructan degradation, extracellular, EC 3.2.1.65
   3 H2O + Kestotetraose (3 fru, 1 glc inulin-type fructo-oligosaccharide) => 3 D-Fructose + D-glucose  (extracellular space)

Subsystem: Plant polysaccharide degradation